Rhodosporidium toruloides-GEM_v1.3.0 (ranaabarghout/kinGEMs): Glycerolipid metabolism
Organism: Rhodotorula toruloides NP11
16 reactions and 17 genes.
The model file names no subsystems; reactions are grouped by the subsystem or pathway that their identifiers have in BiGG, VMH, KEGG or MetaCyc, so a group may be only a fragment of its pathway.

reaction | equation | compartment | EC | gene rule | PMID
aldehyde dehydrogenase (2-methylbutanol, NADP) | 2-methylbutanal + H+ + NADPH => 2-methylbutanol + NADP(+) | cytoplasm | 1.1.1.-, 1.1.1.2 | RHTO_00641 or RHTO_01922 or RHTO_01930 or RHTO_03963 or RHTO_06555 or RHTO_07249 or RHTO_07889 | -
aldehyde dehydrogenase (acetaldehyde, NADP) | acetaldehyde + H2O + NADP(+) => acetate + 2 H+ + NADPH | cytoplasm | 1.2.1.4 | RHTO_04310 or RHTO_04425 or RHTO_05838 | -
aldehyde dehydrogenase (indole-3-acetaldehyde, NADP) | H2O + indol-3-ylacetaldehyde + NADP(+) => 2 H+ + indole-3-acetate + NADPH | cytoplasm | 1.2.1.4 | RHTO_04310 or RHTO_04425 or RHTO_05838 | -
glycerol dehydrogenase (NADP-dependent) | glycerol + NADP(+) => glycerone + H+ + NADPH | cytoplasm | 1.1.1.156 | RHTO_00641 or RHTO_03032 or RHTO_03963 or RHTO_06555 or RHTO_07387 | -
dihydroxyacetone kinase | ATP + glycerone => ADP + dihydroxyacetone phosphate + H+ | cytoplasm | 2.7.1.28, 2.7.1.29 | RHTO_04669 | -
aldehyde dehydrogenase (2-phenylethanol, NADP) | H+ + NADPH + phenylacetaldehyde => 2-phenylethanol + NADP(+) | cytoplasm | 1.1.1.2 | RHTO_01922 or RHTO_01930 or RHTO_07249 or RHTO_07889 | -
aldehyde dehydrogenase (acetylaldehyde, NAD) | acetaldehyde + H2O + NAD => acetate + 2 H+ + NADH | mitochondrion | 1.2.1.5 | RHTO_02062 or RHTO_04310 or RHTO_04425 or RHTO_05838 | -
aldehyde dehydrogenase (acetylaldehyde, NADP) | acetaldehyde + H2O + NADP(+) => acetate + 2 H+ + NADPH | mitochondrion | 1.2.1.5 | RHTO_02062 or RHTO_04310 or RHTO_04425 or RHTO_05838 | -
aldehyde dehydrogenase (indole-3-acetaldehyde, NAD) | H2O + indol-3-ylacetaldehyde + NAD => 2 H+ + indole-3-acetate + NADH | mitochondrion | 1.2.1.5 | RHTO_02062 or RHTO_04310 or RHTO_04425 or RHTO_05838 | -
aldehyde dehydrogenase (indole-3-acetaldehyde, NADP) | H2O + indol-3-ylacetaldehyde + NADP(+) => 2 H+ + indole-3-acetate + NADPH | mitochondrion | 1.2.1.5 | RHTO_02062 or RHTO_04310 or RHTO_04425 or RHTO_05838 | -
aldehyde dehydrogenase (isoamyl alcohol, NADP) | 3-methylbutanal + H+ + NADPH => isoamylol + NADP(+) | cytoplasm | 1.1.1.2 | RHTO_01922 or RHTO_01930 or RHTO_07249 or RHTO_07889 | -
aldehyde dehydrogenase (isobutyl alcohol, NADP) | H+ + isobutyraldehyde + NADPH => isobutanol + NADP(+) | cytoplasm | 1.1.1.2 | RHTO_01922 or RHTO_01930 or RHTO_07249 or RHTO_07889 | -
Aminobutyraldehyde dehydrogenase | 4-aminobutanal + H2O + NAD => gamma-aminobutyrate + 2 H+ + NADH | mitochondrion | 1.2.1.5 | RHTO_02062 or RHTO_04310 or RHTO_04425 or RHTO_05838 | -
D-Glyceraldehyde:NAD+ oxidoreductase | D-glyceraldehyde + H2O + NAD => 2 H+ + NADH + D-Glycerate | cytoplasm | 1.2.1.3 | RHTO0S_21e01882g | -
glycerol kinase | ATP + glycerol => ADP + glycerol 3-phosphate + H+ | cytoplasm | 2.7.1.30 | RHTO_07649 | -
glycerol-3-phosphatase | glycerol 3-phosphate + H2O => glycerol + phosphate | cytoplasm | 3.1.3.21 | RHTO_04434 | -